Alanine and Aspartate Metabolism in bacterium SIT6
Subsystem of EMBL GEMs bacterium SIT6, a genome-scale metabolic model of bacterium SIT6. It holds 5 reactions and 5 genes.
The model file names no subsystems; reactions are grouped by the subsystem or pathway that their identifiers have in BiGG, VMH, KEGG or MetaCyc, so a group may be only a fragment of its pathway.

- L-Alanine <-> D-Alanine in the cytosol. Alanine racemase (EC 5.1.1.1), encoded by WP_062350856.1.
- L-Asparagine + H2O -> L-Aspartate + Ammonium in the cytosol. L-asparaginase (EC 3.5.1.38), encoded by WP_087941750.1.
- L-Aspartate + ATP + L-Glutamine + H2O -> AMP + L-Asparagine + L-Glutamate + H+ + Diphosphate in the cytosol. Asparagine synthase (glutamine-hydrolysing) (EC 6.3.5.4), encoded by WP_062351252.1.
- 2-Oxoglutarate + L-Aspartate <-> L-Glutamate + Oxaloacetate in the cytosol. Aspartate transaminase (EC 2.6.1.1), encoded by WP_077216213.1.
- L-Aspartate -> Fumarate + Ammonium in the cytosol. L-aspartase (EC 4.3.1.1), encoded by WP_087941744.1.

Genes: WP_062350856.1, WP_087941750.1, WP_062351252.1, WP_087941744.1, WP_077216213.1